mergedModel (LewisLabUCSD/celegans_reconciliation): Taurine and hypotaurine metabolism
Organism: Caenorhabditis elegans
7 reactions and 8 genes.

- H+ + 3-Sulfino-L-alanine => CO2 + Hypotaurine in the cytosol. 3-Sulfino-L-alanine carboxy-lyase, encoded by unc-25. GENE_LIST: unc-25
Equation: [c] : 3sala + h = co2 + hyptaur
- 2 H+ + O2 + 2 Hypotaurine => 2 Taurine in the cytosol. Hypotaurine oxidase, encoded by unknown gene. GENE_LIST:
Equation: [c] : (2) h + (2) hyptaur + o2 = (2) taur
- Taurine + Reduced glutathione <=> Cys-Gly + 5-L-Glutamyl-taurine in the cytosol. (5-L-glutamyl)-peptide:taurine 5-glutamyltransferase, encoded by C53D5.5 or H14N18.4 or T03D8.6 or T19H12.6 or Y7A9A.1 or Y97E10AR.2. GENE_LIST: C53D5.5; H14N18.4; Y97E10AR.2; T03D8.6; T19H12.6; Y7A9A.1
Equation: [c] : taur + gthrd = cgly + glutaur
- 5-L-Glutamyl-taurine => in the cytosol. glutaurine demand, encoded by NA. GENE_LIST:
Equation: glutaur[c] =
- H+ + Hydrogen peroxide + 3-Sulfino-L-alanine => H2O + L-Cysteate in the cytosol. sulfinic acid oxidation, encoded by NA. GENE_LIST:
Equation: [c] : 3sala + h2o2 + h = Lcyst + h2o
- H+ + L-Cysteate => CO2 + Taurine in the cytosol. 3-Sulfo-L-alanine carboxy-lyase (taurine-forming), encoded by unc-25. GENE_LIST: unc-25
Equation: [c] : Lcyst + h = co2 + taur
- H+ + 3-Sulfino-L-alanine + Hydrogen peroxide => H2O + L-Cysteate in the mitochondrion. sulfinic acid oxidation, encoded by NA. GENE_LIST:
Equation: [m] : 3sala + h2o2 + h = Lcyst + h2o